A KEGG organism pathway
Organism: Amycolatopsis sp. BJA-103 (Prokaryotes > Bacteria > Actinomycetota > Amycolatopsis)
Derived from the reference map by orthology, which does not show that the pathway is active here.

Reactions:
- epsilon-Caprolactone => 6-Hydroxyhexanoic acid. epsilon-Caprolactone + H2O <=> 6-Hydroxyhexanoic acid (R03751, EC 3.1.1.17, 3.1.1.83). Catalysed by gluconolactonase: BKN51_21840; epsilon-lactone hydrolase: BKN51_31080.
- Adipate semialdehyde => Adipate. Adipate semialdehyde + NADP+ + H2O <=> Adipate + NADPH + H+ (R05099, EC 1.2.1.4). Catalysed by NADP-dependent aldehyde dehydrogenase: BKN51_17445.
- Adipyl-CoA => 5-Carboxy-2-pentenoyl-CoA. Adipyl-CoA + FAD <=> 5-Carboxy-2-pentenoyl-CoA + FADH2 (R06943, EC 1.3.99.-). Catalysed by acyl-CoA dehydrogenase: BKN51_15945.
- 5-Carboxy-2-pentenoyl-CoA => (3S)-3-Hydroxyadipyl-CoA. 5-Carboxy-2-pentenoyl-CoA + H2O <=> (3S)-3-Hydroxyadipyl-CoA (R06942, EC 4.2.1.17). Catalysed by enoyl-CoA hydratase: BKN51_15215, BKN51_36940, BKN51_25080; 3-hydroxyacyl-CoA dehydrogenase / enoyl-CoA hydratase / 3-hydroxybutyryl-CoA epimerase: BKN51_26915.
- (3S)-3-Hydroxyadipyl-CoA => 3-Oxoadipyl-CoA. (3S)-3-Hydroxyadipyl-CoA + NAD+ <=> 3-Oxoadipyl-CoA + NADH + H+ (R06941, EC 1.1.1.35). Catalysed by 3-hydroxyacyl-CoA dehydrogenase / enoyl-CoA hydratase / 3-hydroxybutyryl-CoA epimerase: BKN51_26915.
- Cyclohexane => Cyclohexanol. Cyclohexane + Oxygen + NADH + H+ <=> Cyclohexanol + NAD+ + H2O (R06945, EC 1.14.15.3). Catalysed by alkane 1-monooxygenase: BKN51_14450.

The pathway described above: Caprolactam degradation - Amycolatopsis sp. BJA-103
KEGG pathway amyb00930
Class: Metabolism > Xenobiotics biodegradation and metabolism
